Valine, leucine and isoleucine degradation - Escherichia coli O145:H28 RM13516 (EHEC)
KEGG pathway ecoh00280
Organism: Escherichia coli O145:H28 RM13516 (EHEC) (Prokaryotes > Bacteria > Enterobacteria > Escherichia)
Projected from a reference pathway through KEGG orthologs, so not all of it need apply to this organism.
Class: Metabolism > Amino acid metabolism

## Reactions
  L-Leucine <=> 4-Methyl-2-oxopentanoate. L-Leucine + 2-Oxoglutarate <=> 4-Methyl-2-oxopentanoate + L-Glutamate (R01090, EC 2.6.1.42). Catalysed by branched-chain amino acid aminotransferase: ilvE (ECRM13516_4615).
  Enzyme N6-(dihydrolipoyl)lysine => Enzyme N6-(lipoyl)lysine. Enzyme N6-(dihydrolipoyl)lysine + NAD+ <=> Enzyme N6-(lipoyl)lysine + NADH + H+ (R07618, EC 1.8.1.4). Catalysed by dihydrolipoyl dehydrogenase: lpdA (ECRM13516_0121).
  (R)-Methylmalonyl-CoA <=> Succinyl-CoA (R00833, EC 5.4.99.2). Catalysed by methylmalonyl-CoA mutase: sbm (ECRM13516_3638).
  2-Methylbut-2-enoyl-CoA => (2S,3S)-3-Hydroxy-2-methylbutanoyl-CoA. (2S,3S)-3-Hydroxy-2-methylbutanoyl-CoA <=> 2-Methylbut-2-enoyl-CoA + H2O (R04204, EC 4.2.1.17). Catalysed by enoyl-CoA hydratase: paaA (ECRM13516_1761); 3-hydroxyacyl-CoA dehydrogenase / enoyl-CoA hydratase / 3-hydroxybutyryl-CoA epimerase: fadJ (ECRM13516_3043); 3-hydroxyacyl-CoA dehydrogenase / enoyl-CoA hydratase / 3-hydroxybutyryl-CoA epimerase / enoyl-CoA isomerase: fadB (ECRM13516_4697).
  (2S,3S)-3-Hydroxy-2-methylbutanoyl-CoA <=> 2-Methylacetoacetyl-CoA. (2S,3S)-3-Hydroxy-2-methylbutanoyl-CoA + NAD+ <=> 2-Methylacetoacetyl-CoA + NADH + H+ (R04203, EC 1.1.1.35). Catalysed by 3-hydroxyacyl-CoA dehydrogenase / enoyl-CoA hydratase / 3-hydroxybutyryl-CoA epimerase: fadJ; 3-hydroxyacyl-CoA dehydrogenase / enoyl-CoA hydratase / 3-hydroxybutyryl-CoA epimerase / enoyl-CoA isomerase: fadB.
  2-Methylacetoacetyl-CoA => Propanoyl-CoA + Acetyl-CoA. Propanoyl-CoA + Acetyl-CoA <=> CoA + 2-Methylacetoacetyl-CoA (R00927, EC 2.3.1.16). Catalysed by acetyl-CoA acyltransferase: fadI (ECRM13516_3044), fadA (ECRM13516_4696).
  Acetyl-CoA <=> Acetoacetyl-CoA. 2 Acetyl-CoA <=> CoA + Acetoacetyl-CoA (R00238, EC 2.3.1.16, 2.3.1.9). Catalysed by acetyl-CoA C-acetyltransferase: ECRM13516_1843, yqeF (ECRM13516_3573); acetyl-CoA acyltransferase: fadI, fadA.
  2-Methylprop-2-enoyl-CoA => (S)-3-Hydroxyisobutyryl-CoA. 2-Methylprop-2-enoyl-CoA + H2O <=> (S)-3-Hydroxyisobutyryl-CoA (R04224, EC 4.2.1.17). Catalysed by enoyl-CoA hydratase: paaA; 3-hydroxyacyl-CoA dehydrogenase / enoyl-CoA hydratase / 3-hydroxybutyryl-CoA epimerase: fadJ; 3-hydroxyacyl-CoA dehydrogenase / enoyl-CoA hydratase / 3-hydroxybutyryl-CoA epimerase / enoyl-CoA isomerase: fadB.
  3-Methylcrotonyl-CoA <=> 3-Hydroxyisovaleryl-CoA. 3-Hydroxyisovaleryl-CoA <=> 3-Methylcrotonyl-CoA + H2O (R04137, EC 4.2.1.17). Catalysed by enoyl-CoA hydratase: paaA; 3-hydroxyacyl-CoA dehydrogenase / enoyl-CoA hydratase / 3-hydroxybutyryl-CoA epimerase: fadJ; 3-hydroxyacyl-CoA dehydrogenase / enoyl-CoA hydratase / 3-hydroxybutyryl-CoA epimerase / enoyl-CoA isomerase: fadB.
  Acetoacetate <=> Acetoacetyl-CoA. Succinyl-CoA + Acetoacetate <=> Succinate + Acetoacetyl-CoA (R00410, EC 2.8.3.5). Catalysed by 3-oxoacid CoA-transferase subunit A: ECRM13516_1845; 3-oxoacid CoA-transferase subunit B: ECRM13516_1844.
  L-Valine <=> 3-Methyl-2-oxobutanoic acid. L-Valine + 2-Oxoglutarate <=> 3-Methyl-2-oxobutanoic acid + L-Glutamate (R01214, EC 2.6.1.42). Catalysed by branched-chain amino acid aminotransferase: ilvE.
  L-Isoleucine <=> (S)-3-Methyl-2-oxopentanoic acid. L-Isoleucine + 2-Oxoglutarate <=> (S)-3-Methyl-2-oxopentanoic acid + L-Glutamate (R02199, EC 2.6.1.42). Catalysed by branched-chain amino acid aminotransferase: ilvE.
  L-3-Aminoisobutanoate <=> (S)-Methylmalonate semialdehyde. L-3-Aminoisobutanoate + 2-Oxoglutarate <=> (S)-Methylmalonate semialdehyde + L-Glutamate (R04188, EC 2.6.1.22). Catalysed by 4-aminobutyrate aminotransferase / (S)-3-amino-2-methylpropionate transaminase / 5-aminovalerate transaminase: gapT (ECRM13516_3366).

## Compounds on the reference map, across all species
Acetyl-CoA; Thiamin diphosphate; Succinyl-CoA; Propanoyl-CoA; L-Leucine; 3-Methyl-2-oxobutanoic acid; Acetoacetate; L-Valine; 4-Methyl-2-oxopentanoate; Acetoacetyl-CoA; 2-Methyl-3-oxopropanoate; (S)-3-Hydroxy-3-methylglutaryl-CoA; L-Isoleucine; 2-Methylpropanoyl-CoA; (S)-3-Methyl-2-oxopentanoic acid; (S)-Methylmalonyl-CoA; (R)-3-Amino-2-methylpropanoate; (R)-Methylmalonyl-CoA; Methylmalonate; 3-Methylbutanoyl-CoA; 3-Methylcrotonyl-CoA; 3-Methylglutaconyl-CoA; L-3-Aminoisobutanoate; 2-Methylacetoacetyl-CoA; 2-Methylbut-2-enoyl-CoA; 2-Methylprop-2-enoyl-CoA; (2S,3S)-3-Hydroxy-2-methylbutanoyl-CoA; Branched chain fatty acid; 3-Hydroxyisovaleryl-CoA; (S)-3-Hydroxyisobutyryl-CoA; (S)-3-Hydroxyisobutyrate; (S)-Methylmalonate semialdehyde; Enzyme N6-(lipoyl)lysine; Enzyme N6-(dihydrolipoyl)lysine; 3-Methyl-1-hydroxybutyl-ThPP; [Dihydrolipoyllysine-residue (2-methylpropanoyl)transferase] S-(3-methylbutanoyl)dihydrolipoyllysine; 2-Methyl-1-hydroxypropyl-ThPP; [Dihydrolipoyllysine-residue (2-methylpropanoyl)transferase] S-(2-methylpropanoyl)dihydrolipoyllysine; 2-Methyl-1-hydroxybutyl-ThPP; [Dihydrolipoyllysine-residue (2-methylpropanoyl)transferase] S-(2-methylbutanoyl)dihydrolipoyllysine; (S)-2-Methylbutanoyl-CoA; 3-Hydroxyisovalerate

## Related pathways
  Citrate cycle (TCA cycle); Pyrimidine metabolism; Valine, leucine and isoleucine biosynthesis; Propanoate metabolism; Terpenoid backbone biosynthesis
